One subsystem of Zea_mays_SEED_model (dengxiao01/model_contorl), a genome-scale metabolic model of Zea mays: 4 reactions and 2 genes.
The model file names no subsystems; reactions are grouped by the subsystem or pathway that their identifiers have in BiGG, VMH, KEGG or MetaCyc, so a group may be only a fragment of its pathway.

- 3 H+ + 3 Malonyl-CoA + 4-Coumaroyl-CoA → 4 CoA + 3 CO2 + Isosalipurpol in the cytosol_0. Malonyl-CoA:4-Coumaroyl-CoA malonyltransferase(cyclizing) (EC 2.3.1.74), encoded by LOC100282642.
- 3 H+ + 3 Malonyl-CoA + 4-Coumaroyl-CoA → 4 CoA + 3 CO2 + Isosalipurpol in the nucleus_0. Malonyl-CoA:4-Coumaroyl-CoA malonyltransferase(cyclizing) (EC 2.3.1.74), encoded by LOC100282642.
- 3 H+ + 3 Malonyl-CoA + 4-Coumaroyl-CoA → 4 CoA + 3 CO2 + Isosalipurpol in the endoplasmic_Reticulum_0. Malonyl-CoA:4-Coumaroyl-CoA malonyltransferase(cyclizing) (EC 2.3.1.74), encoded by LOC100282642.
- NADPH + O2 + H+ + Naringenin → H2O + NADP + Eriodictyol in the endoplasmic_Reticulum_0. flavonoid,NADPH:oxygen oxidoreductase (3'-hydroxylating) (EC 1.14.13.21, 1.14.13.88), encoded by LOC100273383.

Genes: LOC100282642, LOC100273383

Subsystem: Flavonoid biosynthesis